Reactions with no subsystem in Alistipes shahii (part 2 of 2)
Subsystem of 328814.0 (lanl/friendlyNets), a genome-scale metabolic model of Alistipes shahii. It holds 209 reactions and 176 genes.

105. murein D,D-carboxypeptidase (murein5p4p) (periplasm) (rxn08893_c0), EC 3.4.16.4
   two linked disacharide pentapeptide and tetrapeptide murein units (uncrosslinked, middle of chain) + H2O <-> D-Alanine + two linked disacharide tetrapeptide murein units (uncrosslinked, middle of chain)  (cytosol)
   Genes: WP_149887736.1

106. murein D,D-carboxypeptidase (murein5px4p) (periplasm) (rxn08890_c0), EC 3.4.16.4
   two disacharide linked murein units, pentapeptide crosslinked tetrapeptide (A2pm->D-ala) (middle of chain) + H2O <-> D-Alanine + two disacharide linked murein units, tetrapeptide corsslinked tetrapeptide (A2pm->D-ala) (middle of chain)  (cytosol)
   Genes: WP_149887736.1

107. murein D,D-endopeptidase (murein4px4p) (periplasm) (rxn08895_c0)
   two disacharide linked murein units, tetrapeptide corsslinked tetrapeptide (A2pm->D-ala) (middle of chain) + H2O <-> two linked disacharide tetrapeptide murein units (uncrosslinked, middle of chain)  (cytosol)
   Genes: WP_149887736.1

108. CDP-diacylglycerol synthetase (n-C12:0) (rxn08306_c0), EC 2.7.7.41
   1,2-didodecanoyl-sn-glycerol 3-phosphate + CTP -> CDP-1,2-didodecanoylglycerol + PPi + H+  (cytosol)
   Genes: WP_229028797.1

109. 14-methyl-3-hydroxy-hexa-decanoyl-ACP hydro-lyase (rxn05381_c0), EC 4.2.1.0
   14-methyl-3-hydroxy-hexa-decanoyl-ACP <-> 14-methyl-trans-hexa-dec-2-enoyl-ACP + H2O  (cytosol)
   Genes: WP_015545756.1

110. 14-methyl-trans-hexa-dec-2-enoyl-ACP:NAD+ oxidoreductase (A-specific) (rxn05438_c0), EC 1.3.1.0
   NADH + H+ + 14-methyl-trans-hexa-dec-2-enoyl-ACP -> 14-methyl-hexa-decanoyl-ACP + NAD  (cytosol)
   Genes: WP_149887099.1

111. aldehyde dehydrogenase (aminoacetaldehyde, NAD) (rxn05735_c0)
   Aminoacetaldehyde + H2O + NAD -> NADH + Glycine + 2 H+  (cytosol)
   Genes: WP_149886840.1

112. Acetyl-CoA:maltose O-acetyltransferase (rxn01133_c0), EC 2.3.1.79
   Acetyl-CoA + Maltose -> Acetyl-maltose + CoA  (cytosol)
   Genes: WP_015547885.1

113. aminopeptidase (rxn12643_c0), EC 3.4.13.18
   Ala-Leu + H2O -> L-Leucine + L-Alanine  (cytosol)
   Genes: WP_118406801.1

114. 15-methyl-3-hydroxy-hexa-decanoyl-ACP hydro-lyase (rxn05406_c0), EC 4.2.1.0
   15-methyl-3-hydroxy-hexa-decanoyl-ACP <-> H2O + 15-methyl-trans-hexa-dec-2-enoyl-ACP  (cytosol)
   Genes: WP_015545756.1

115. 15-methyl-trans-hexa-dec-2-enoyl-ACP:NAD+ oxidoreductase (A-specific) (rxn05444_c0), EC 1.3.1.0
   15-methyl-trans-hexa-dec-2-enoyl-ACP + NADH + H+ -> 15-methyl-hexa-decanoyl-ACP + NAD  (cytosol)
   Genes: WP_149887099.1

116. myristoyl-lipoteichoic acid synthesis (n=24), linked, glucose substituted (rxn10299_c0), EC 2.4.1.52
   Myristoyllipoteichoic acid (n=24), linked, unsubstituted + 24 UDP-glucose <-> Myristoyllipoteichoic acid (n=24), linked, glucose substituted + 24 UDP  (cytosol)
   Genes: WP_229094807.1

117. FACOAL170(anteiso) (rxn05251_c0), EC 6.2.1.3
   fa12 + ATP + CoA -> fa12coa + PPi + AMP  (cytosol)
   Genes: WP_149887380.1 or WP_015546129.1 or WP_015546627.1

118. Protein biosynthesis (rxn13782_c0)
   -> Protein biosynthesis  (cytosol)
   Genes: WP_015547540.1 or WP_015546855.1 or WP_015548063.1 or WP_015548061.1 or (WP_149887236.1 and WP_149886812.1 and WP_149886875.1 and WP_010265192.1 and WP_015547581.1 and WP_015548062.1 and WP_015547049.1 and WP_015546708.1 and WP_022061021.1 and WP_044054323.1 and WP_149887902.1 and WP_015547895.1 and WP_044054318.1 and WP_147620292.1 and WP_022061636.1 and WP_138265808.1 and WP_022061029.1 and WP_149887370.1 and WP_015547053.1 and WP_010264557.1 and WP_009598828.1 and WP_015547050.1 and WP_004329464.1 and WP_022061030.1 and WP_044054309.1 and WP_149887081.1 and WP_149886998.1 and WP_149887151.1 and WP_010262407.1 and WP_149886914.1 and WP_149887009.1 and WP_015547875.1 and WP_015547048.1 and WP_044054316.1 and WP_149887079.1 and WP_015547064.1 and WP_015547020.1 and WP_044054311.1 and WP_149886814.1 and WP_015547264.1 and WP_044054668.1 and WP_015547052.1 and WP_149887696.1 and WP_015547344.1 and WP_009597655.1 and WP_149887459.1 and WP_044054614.1 and WP_044054321.1 and WP_015547951.1 and WP_044054319.1 and WP_015547340.1 and WP_010262443.1 and WP_015547046.1 and WP_015546124.1 and WP_015546507.1 and WP_015547063.1 and WP_015547071.1 and WP_015547069.1 and WP_149887516.1 and WP_015548070.1 and WP_022062508.1 and WP_022061192.1 and WP_015546893.1 and WP_015547068.1 and WP_044054314.1 and WP_015547591.1 and WP_015547054.1 and WP_015546709.1 and WP_022061020.1)

119. dTDP-6-deoxy-L-mannose:NADP+ 4-oxidoreductase (rxn03269_c0), EC 1.1.1.133
   GDP-L-rhamnose + NADP <-> GDP-4-oxo-L-rhamnose + NADPH + H+  (cytosol)
   Genes: WP_130065205.1 or WP_015546034.1

120. aldehyde dehydrogenase (glyoxylate, NAD) (rxn05734_c0)
   Glyoxalate + H2O + NAD <-> Oxalate + NADH + 2 H+  (cytosol)
   Genes: WP_149886840.1

121. CDP-diacylglycerol synthetase (n-C16:1) (rxn08310_c0), EC 2.7.7.41
   1,2-dihexadec-9-enoyl-sn-glycerol 3-phosphate + CTP -> PPi + H+ + CDP-1,2-dihexadec-9-enoylglycerol  (cytosol)
   Genes: WP_229028797.1

122. anteisopentadecanoyl-phosphatidate cytidylyltransferase (rxn10224_c0), EC 2.7.7.41
   1,2-dianteisopentadecanoyl-sn-glycerol 3-phosphate + CTP -> PPi + H+ + CDP-1,2-dianteisopentadecanoylglycerol  (cytosol)
   Genes: WP_229028797.1

123. Adenosine 3',5'-bisphosphate 3'-phosphohydrolase (rxn00137_c0), EC 3.1.3.7
   Adenosine 3-5-bisphosphate + H2O -> Phosphate + AMP  (cytosol)
   Genes: WP_147620487.1

124. Poly(glycerol-phosphate) alpha-glucosyltransferase (rxn10193_c0), EC 2.4.1.52
   Prenol-45n teichoic acid + 45 UDP-glucose <-> 45 UDP + Prenol-45n teichoic acid-glucose substituted  (cytosol)
   Genes: WP_229094807.1

125. fatty-acid--CoA ligase (hexadecenoate), peroxisomal (rxn09450_c0)
   ATP + CoA + hexadecenoate -> Hexadecenoyl-CoA + PPi + AMP  (cytosol)
   Genes: WP_149887380.1 or WP_015546129.1 or WP_015546627.1

126. ATP:D-fructose 6-phosphotransferase (rxn00547_c0), EC 2.7.1.1, 2.7.1.4
   D-Fructose + ATP -> ADP + H+ + D-fructose-6-phosphate  (cytosol)
   Genes: WP_015547582.1

127. D-mannose-6-phosphate aldose-ketose-isomerase (rxn00559_c0), EC 5.3.1.8
   D-mannose-6-phosphate <-> D-fructose-6-phosphate  (cytosol)
   Genes: WP_015546316.1

128. D-glucose-6-phosphate aldose-ketose-isomerase (rxn00558_c0), EC 5.3.1.9
   D-glucose-6-phosphate <-> D-fructose-6-phosphate  (cytosol)
   Genes: WP_138266217.1

129. 1-octadec-7-enoyl-sn-glycerol 3-phosphate O-acyltransferase (n-C18:1) (rxn08089_c0), EC 2.3.1.51
   Octadecenoyl-ACP + 1-octadec-11-enoyl-sn-glycerol 3-phosphate + H+ -> 1,2-dioctadec-11-enoyl-sn-glycerol 3-phosphate + ACP  (cytosol)
   Genes: WP_149887547.1

130. CDP-diacylglycerol synthetase (n-C18:1) (rxn08312_c0), EC 2.7.7.41
   CTP + 1,2-dioctadec-11-enoyl-sn-glycerol 3-phosphate -> CDP-1,2-dioctadec-11-enoylglycerol + PPi + H+  (cytosol)
   Genes: WP_229028797.1

131. anteisoheptadecanoyl-phosphatidate cytidylyltransferase (rxn10221_c0), EC 2.7.7.41
   1,2-dianteisoheptadecanoyl-sn-glycerol 3-phosphate + CTP -> PPi + H+ + CDP-1,2-dianteisoheptadecanoylglycerol  (cytosol)
   Genes: WP_229028797.1

132. 3-hydroxyacyl-[acyl-carrier-protein] dehydratase (n-C18:0) (rxn07979_c0), EC 4.2.1.61
   R-3-Hydroxyoctadecanoyl-acyl-carrierprotein- <-> trans-octadec-2-enoyl-[acyl-carrier protein] + H2O  (cytosol)
   Genes: WP_015545756.1

133. enoyl-[acyl-carrier-protein] reductase (NADH) (n-C18:0) (rxn08396_c0), EC 1.3.1.9
   NADH + H+ + trans-octadec-2-enoyl-[acyl-carrier protein] <-> Octadecanoyl-ACP + NAD  (cytosol)
   Genes: WP_149887099.1

134. 10-methyl-3-hydroxy-dodecanoyl-ACP hydro-lyase (rxn05373_c0), EC 4.2.1.0
   10-methyl-3-hydroxy-dodecanoyl-ACP <-> 10-methyl-trans-dodec-2-enoyl-ACP + H2O  (cytosol)
   Genes: WP_015545756.1

135. 10-methyl-trans-dodec-2-enoyl-ACP:NAD+ oxidoreductase (A-specific) (rxn05436_c0), EC 1.3.1.0
   NADH + H+ + 10-methyl-trans-dodec-2-enoyl-ACP -> 10-methyl-dodecanoyl-ACP + NAD  (cytosol)
   Genes: WP_149887099.1

136. 3-Oxooctodecanoyl-ACP:malonyl-[acyl-carrier-protein] C-acyltransferase (decarboxylating) (rxn05460_c0), EC 2.3.1.0
   hexadecanoyl-acp + Malonyl-acyl-carrierprotein- -> CO2 + ACP + 3-Oxooctodecanoyl-ACP  (cytosol)
   Genes: WP_015546679.1

137. 3-Hydroxyoctodecanoyl-ACP:NADP+ oxidoreductase (rxn05461_c0), EC 1.1.1.0
   3-Oxooctodecanoyl-ACP + NADPH + H+ <-> 3-Hydroxyoctodecanoyl-ACP + NADP  (cytosol)
   Genes: WP_147620070.1 or WP_118406732.1 or WP_015547474.1

138. trans-Octodec-2-enoyl-ACP hydro-lyase (rxn05462_c0), EC 4.2.1.0
   3-Hydroxyoctodecanoyl-ACP <-> trans-Octodec-2-enoyl-ACP + H2O  (cytosol)
   Genes: WP_015545756.1

139. isopentadecanoyl-lipoteichoic acid synthesis (n=24), linked, N-acetylglucosamine substituted (rxn10313_c0), EC 2.7.8.-
   Isopentadecanoyllipoteichoic acid (n=24), linked, unsubstituted + 24 UDP-N-acetylglucosamine <-> Isopentadecanoyllipoteichoic acid (n=24), linked, N-acetyl-D-glucosamine + 24 UDP  (cytosol)
   Genes: WP_022062269.1 or WP_149886802.1 or WP_004293533.1

140. FACOAL140(ISO) (rxn05247_c0), EC 6.2.1.3
   fa1 + ATP + CoA -> fa1coa + PPi + AMP  (cytosol)
   Genes: WP_149887380.1 or WP_015546129.1 or WP_015546627.1

141. isotetradecanoyl-lipoteichoic acid synthesis (n=24), linked, glucose substituted (rxn10303_c0), EC 2.4.1.52
   Isotetradecanoyllipoteichoic acid (n=24), linked, unsubstituted + 24 UDP-glucose <-> Isotetradecanoyllipoteichoic acid (n=24), linked, glucose substituted + 24 UDP  (cytosol)
   Genes: WP_229094807.1

142. CDP-diacylglycerol synthetase (n-C16:0) (rxn08309_c0), EC 2.7.7.41
   1,2-dihexadecanoyl-sn-glycerol 3-phosphate + CTP -> CDP-1,2-dihexadecanoylglycerol + PPi + H+  (cytosol)
   Genes: WP_229028797.1

143. 9-methyl-trans-dec-2-enoyl-ACP:NAD+ oxidoreductase (A-specific) (rxn05441_c0), EC 1.3.1.0
   9-methyl-trans-dec-2-enoyl-ACP + NADH + H+ -> 9-methyl-decanoyl-ACP + NAD  (cytosol)
   Genes: WP_149887099.1

144. 4-methyl-trans-pent-2-enoyl-ACP:NAD+ oxidoreductase (A-specific) (rxn05445_c0), EC 1.3.1.0
   4-methyl-trans-pent-2-enoyl-ACP + NADH + H+ -> 4-methyl-pentanoyl-ACP + NAD  (cytosol)
   Genes: WP_149887099.1

145. 12-methyl-trans-tridec-2-enoyl-ACP:NAD+ oxidoreductase (A-specific) (rxn05449_c0), EC 1.3.1.0
   12-methyl-trans-tridec-2-enoyl-ACP + NADH + H+ -> 12-methyl-tridecanoyl-ACP + NAD  (cytosol)
   Genes: WP_149887099.1

146. FACOAL170(ISO) (rxn05252_c0), EC 6.2.1.3
   fa11 + ATP + CoA -> fa11coa + PPi + AMP  (cytosol)
   Genes: WP_149887380.1 or WP_015546129.1 or WP_015546627.1

147. 4-methyl-3-hydroxy-hexanoyl-ACP hydro-lyase (rxn05361_c0), EC 4.2.1.0
   4-methyl-3-hydroxy-hexanoyl-ACP <-> 4-methyl-trans-hex-2-enoyl-ACP + H2O  (cytosol)
   Genes: WP_015545756.1

148. 4-methyl-trans-hex-2-enoyl-ACP:NAD+ oxidoreductase (A-specific) (rxn05433_c0), EC 1.3.1.0
   NADH + H+ + 4-methyl-trans-hex-2-enoyl-ACP -> 4-methyl-hexanoyl-ACP + NAD  (cytosol)
   Genes: WP_149887099.1

149. isohexadecanoyl-lipoteichoic acid synthesis (n=24), linked, glucose substituted (rxn10306_c0), EC 2.4.1.52
   Isohexadecanoyllipoteichoic acid (n=24), linked, unsubstituted + 24 UDP-glucose <-> Isohexadecanoyllipoteichoic acid (n=24), linked, glucose substituted + 24 UDP  (cytosol)
   Genes: WP_229094807.1

150. stearoyl-lipoteichoic acid synthesis (n=24), linked, N-acetylglucosamine substituted (rxn10309_c0), EC 2.7.8.-
   Stearoyllipoteichoic acid (n=24), linked, unsubstituted + 24 UDP-N-acetylglucosamine <-> Stearoyllipoteichoic acid (n=24), linked, N-acetyl-D-glucosamine + 24 UDP  (cytosol)
   Genes: WP_022062269.1 or WP_149886802.1 or WP_004293533.1

151. FACOAL150(ISO) (rxn05249_c0), EC 6.2.1.3
   fa3 + ATP + CoA -> fa3coa + PPi + AMP  (cytosol)
   Genes: WP_149887380.1 or WP_015546129.1 or WP_015546627.1

152. isopentadecanoyl-phosphatidate cytidylyltransferase (rxn10223_c0), EC 2.7.7.41
   1,2-diisopentadecanoyl-sn-glycerol 3-phosphate + CTP -> PPi + H+ + CDP-1,2-diisopentadecanoylglycerol  (cytosol)
   Genes: WP_229028797.1

153. Dihydrolipoamide:NAD+ oxidoreductase (rxn01241_c0), EC 1.8.1.4
   Dihydrolipoamide + NAD <-> Lipoamide + NADH + H+  (cytosol)
   Genes: WP_138266376.1

154. isohexadecanoyl-lipoteichoic acid synthesis (n=24), linked, N-acetylglucosamine substituted (rxn10315_c0), EC 2.7.8.-
   24 UDP-N-acetylglucosamine + Isohexadecanoyllipoteichoic acid (n=24), linked, unsubstituted <-> Isohexadecanoyllipoteichoic acid (n=24), linked, N-acetyl-D-glucosamine + 24 UDP  (cytosol)
   Genes: WP_022062269.1 or WP_149886802.1 or WP_004293533.1

155. murein D,D-endopeptidase (murein4px4px4p) (periplasm) (rxn08898_c0)
   three disacharide linked murein units (tetrapeptide crosslinked tetrapeptide (A2pm->D-ala) & tetrapeptide corsslinked tetrapeptide (A2pm->D-ala)) (middle of chain) + H2O <-> three disacharide linked murein units (tetrapeptide crosslinked tetrapeptide (A2pm->D-ala), one uncrosslinked tetrapaptide) (middle of chain)  (cytosol)
   Genes: WP_149887736.1

156. 8-methyl-trans-non-2-enoyl-ACP:NAD+ oxidoreductase (A-specific) (rxn05447_c0), EC 1.3.1.0
   8-methyl-trans-non-2-enoyl-ACP + NADH + H+ -> 8-methyl-nonanoyl-ACP + NAD  (cytosol)
   Genes: WP_149887099.1

157. 3-hydroxyacyl-[acyl-carrier-protein] dehydratase (n-C14:1) (rxn07977_c0), EC 4.2.1.61
   (R)-3-hydroxy-cis-myristol-7-eoyl-[acyl-carrier protein] <-> trans-3-cis-7-myristoleoyl-[acyl-carrier protein] + H2O  (cytosol)
   Genes: WP_015545756.1

158. stearoyl-lipoteichoic acid synthesis (n=24), linked, glucose substituted (rxn10300_c0), EC 2.4.1.52
   24 UDP-glucose + Stearoyllipoteichoic acid (n=24), linked, unsubstituted <-> Stearoyllipoteichoic acid (n=24), linked, glucose substituted + 24 UDP  (cytosol)
   Genes: WP_229094807.1

159. myristoyl-lipoteichoic acid synthesis (n=24), linked, N-acetylglucosamine substituted (rxn10308_c0), EC 2.7.8.-
   24 UDP-N-acetylglucosamine + Myristoyllipoteichoic acid (n=24), linked, unsubstituted <-> Myristoyllipoteichoic acid (n=24), linked, N-acetyl-D-glucosamine + 24 UDP  (cytosol)
   Genes: WP_022062269.1 or WP_149886802.1 or WP_004293533.1

160. protein-dithiol:NADP+ oxidoreductase (rxn06526_c0), EC 1.8.1.8
   Protein dithiol + NADP <-> Protein disulfide + NADPH + H+  (cytosol)
   Genes: WP_149887103.1

161. Cystathionine L-homocysteine-lyase (deaminating) (rxn00950_c0), EC 4.4.1.8
   Cystathionine + H2O -> NH3 + Pyruvate + Homocysteine  (cytosol)
   Genes: WP_149887318.1

162. UTP:pyruvate 2-O-phosphotransferase (rxn00460_c0), EC 2.7.1.40
   UTP + Pyruvate -> UDP + Phosphoenolpyruvate + H+  (cytosol)
   Genes: WP_015546752.1

163. pyruvate ferredoxin oxidoreductase (rxn05938_c0), EC 1.2.7.1
   Reducedferredoxin + CO2 + Acetyl-CoA + H+ <-> Oxidizedferredoxin + CoA + Pyruvate  (cytosol)
   Genes: WP_044054167.1

164. CTP:pyruvate 2-O-phosphotransferase (rxn00411_c0), EC 2.7.1.40
   Pyruvate + CTP -> Phosphoenolpyruvate + H+ + CDP  (cytosol)
   Genes: WP_015546752.1

165. 2-Acetolactate pyruvate-lyase (carboxylating) (rxn02185_c0), EC 2.2.1.6
   Pyruvate + 2-Hydroxyethyl-ThPP -> TPP + ALCTT  (cytosol)

166. (S)-2-Aceto-2-hydroxybutanoate pyruvate-lyase (carboxylating) (rxn03194_c0), EC 2.2.1.6
   2-Oxobutyrate + 2-Hydroxyethyl-ThPP <-> TPP + 2-Aceto-2-hydroxybutanoate  (cytosol)
   Genes: WP_015546319.1 and WP_147620647.1

167. pyruvate carboxylase (rxn11274_c0)
   H2O + ATP + CO2 + Pyruvate -> ADP + Phosphate + Oxaloacetate + 2 H+  (cytosol)

168. 3-(indol-3-yl)pyruvate:ferredoxin oxidoreductase (decarboxylating,CoA-indole-acetylating) (rxn07193_c0), EC 1.2.7.8
   Indolepyruvate + CoA + Oxidizedferredoxin <-> S-2-(Indol-3-yl)acetyl-CoA + CO2 + Reducedferredoxin  (cytosol)
   Genes: WP_149887593.1 or WP_015547511.1

169. isoheptadecanoyl-phosphatidate cytidylyltransferase (rxn10220_c0), EC 2.7.7.41
   1,2-diisoheptadecanoyl-sn-glycerol 3-phosphate + CTP -> PPi + H+ + CDP-1,2-diisoheptadecanoylglycerol  (cytosol)
   Genes: WP_229028797.1

170. isotetradecanoyl-lipoteichoic acid synthesis (n=24), linked, N-acetylglucosamine substituted (rxn10312_c0), EC 2.7.8.-
   24 UDP-N-acetylglucosamine + Isotetradecanoyllipoteichoic acid (n=24), linked, unsubstituted <-> Isotetradecanoyllipoteichoic acid (n=24), linked, N-acetyl-D-glucosamine + 24 UDP  (cytosol)
   Genes: WP_022062269.1 or WP_149886802.1 or WP_004293533.1

171. fatty-acid--CoA ligase (octadecenoate) (rxn09448_c0)
   octadecenoate + ATP + CoA -> Octadecenoyl-CoA + PPi + AMP  (cytosol)
   Genes: WP_149887380.1 or WP_015546129.1 or WP_015546627.1

172. Nucleoside triphosphate pyrophosphorylase (dttp) (rxn09014_c0), EC 3.6.1.-
   H2O + TTP -> PPi + 2 H+ + dTMP  (cytosol)
   Genes: WP_149887242.1

173. 4-(phosphonooxy)threonine:NAD oxidoreductase (rxn11663_c0), EC 1.1.1.262
   NAD + 4-(Phosphonooxy)-threonine -> NADH + CO2 + 3-Amino-2-oxopropyl phosphate  (cytosol)
   Genes: WP_138266329.1

174. rxn42230_c0, EC 2.5.1.17
   Reduced-Flavoproteins + 2 Cbi(II) + 2 ATP <-> Oxidized-Flavoproteins + 3 H+ + 2 Triphosphate + 2 Adenosyl cobinamide  (cytosol)
   Genes: WP_015547772.1 or WP_009597482.1

175. adenylate kinase (Inorganic triphosphate) (rxn10052_c0)
   AMP + Triphosphate <-> ADP + PPi  (cytosol)
   Genes: WP_015547343.1

176. rxn04132 (rxn04132_c0)
   5-Hydroxyisourate + H2O -> CO2 + H+ + (R)-Allantoin  (cytosol)

177. rxn04133 (rxn04133_c0)
   H2O + 5-Hydroxyisourate -> Allantoin + CO2 + H+  (cytosol)

178. RXN-13329 (rxn23589_c0)
   NH3 + Glyoxalate -> Iminoglycine + H2O  (cytosol)

179. rxn12008 (rxn12008_c0), EC 2.5.1.-
   all-trans-Heptaprenyl diphosphate + Isopentenyldiphosphate -> PPi + H+ + Farnesylfarnesylgeraniol  (cytosol)

180. O-Succinylbenzoyl-CoA 1,4-dihydroxy-2-naphthoate-lyase (rxn02898_c0), EC 4.1.3.36
   Succinylbenzoyl-CoA -> CoA + 1-4-Dihydroxy-2-naphthoate  (cytosol)

181. LPS heptose kinase I (LPS core synthesis) (rxn08708_c0)
   heptosyl-heptosyl-kdo2-lipidA + ATP -> phospho-heptosyl-heptosyl-kdo2-lipidA + ADP + 4 H+  (cytosol)

182. heptosyltransferase III (LPS core synthesis) (rxn08712_c0)
   ADP-L-glycero-D-manno-heptose + phospho-heptosyl-heptosyl-kdo2-lipidA -> ADP + heptosyl-phospho-heptosyl-heptosyl-kdo2-lipidA  (cytosol)

183. LPS heptose kinase II (LPS core synthesis) (rxn08709_c0)
   heptosyl-phospho-heptosyl-heptosyl-kdo2-lipidA + ATP -> phospho-heptosyl-phospho-heptosyl-heptosyl-kdo2-lipidA + ADP + H+  (cytosol)

184. 3-deoxy-D-manno-octulosonic acid transferase III (LPS core biosynthesis) (rxn08954_c0)
   CMP-KDO + phospho-heptosyl-phospho-heptosyl-heptosyl-kdo2-lipidA -> CMP + H+ + kdo-phospho-heptosyl-phospho-heptosyl-heptosyl-kdo2-lipidA  (cytosol)

185. rhamnosyltransferase I (LPS core biosynthesis) (rxn09225_c0)
   kdo-phospho-heptosyl-phospho-heptosyl-heptosyl-kdo2-lipidA + 4 H+ + dTDP-rhamnose -> inner core oligosaccharide lipid A + dTDP  (cytosol)

186. glucosyltransferase I (LPS core synthesis) (rxn08618_c0)
   UDP-glucose + inner core oligosaccharide lipid A -> UDP + 4 H+ + glucosyl-inner core oligosaccharide lipid A  (cytosol)

187. galactosyltransferase I (LPS core synthesis) (rxn08583_c0)
   glucosyl-inner core oligosaccharide lipid A + UDP-glucose -> galactosyl-glucosyl-inner core oligosaccharide lipid A + UDP  (cytosol)

188. glucosyltransferase II (LPS core synthesis) (rxn08619_c0)
   UDP-glucose + galactosyl-glucosyl-inner core oligosaccharide lipid A -> UDP + glucosyl-galactosyl-glucosyl-inner core oligosaccharide lipid A  (cytosol)

189. glucosyltransferase III (LPS core synthesis) (rxn08620_c0)
   glucosyl-galactosyl-glucosyl-inner core oligosaccharide lipid A + UDP-glucose -> UDP + glucosyl-glucosyl-galactosyl-glucosyl-inner core oligosaccharide lipid A  (cytosol)

190. heptosyltransferase IV (LPS core synthesis) (rxn08713_c0)
   glucosyl-glucosyl-galactosyl-glucosyl-inner core oligosaccharide lipid A + ADP-L-glycero-D-manno-heptose -> ADP + core oligosaccharide lipid A  (cytosol)

191. nitrite Reductase (Ubiquinole-8, periplasm) (rxn13647_c0)
   2 H2O + NH3 + 3 Ubiquinone-8 -> 2 H+ + Nitrite + 3 Ubiquinol-8  (cytosol)

192. Biotin synthase (rxn12868_c0)
   Dethiobiotin + H2O + ATP + 2 NAD + H2S -> 2 NADH + PPi + AMP + 3 H+ + BIOT  (cytosol)

193. diacylglycerol kinase (n-C18:0) (rxn08299_c0), EC 2.7.1.107
   1,2-Diacyl-sn-glycerol dioctadecanoyl + ATP -> ADP + 1,2-dioctadecanoyl-sn-glycerol 3-phosphate  (cytosol)

194. CDP-diacylglycerol synthetase (n-C18:0) (rxn08311_c0), EC 2.7.7.41
   1,2-dioctadecanoyl-sn-glycerol 3-phosphate + CTP -> CDP-1,2-dioctadecanoylglycerol + PPi + H+  (cytosol)
   Genes: WP_229028797.1

195. riboflavin synthase alpha chain (rxn11279_c0)
   5-Amino-6--5-phosphoribitylaminouracil + 4--1-D-Ribitylamino-5-aminouracil -> Phosphate + 2 6-7-Dimethyl-8--1-D-ribityllumazine  (cytosol)

196. 3-oxoacyl-[acyl-carrier-protein] reductase (rxn12943_c0)
   NADPH + H+ + 3-oxotetradecanoyl-acp -> 3-hydroxytetradecanoyl-acp + NADP  (cytosol)

197. 3-hydroxyacyl-[acyl-carrier-protein] dehydrase (rxn12934_c0)
   3-hydroxytetradecanoyl-acp -> H2O + (2E)-Tetradecenoyl-[acp]  (cytosol)

198. 3-oxoacyl-[acyl-carrier-protein] reductase (rxn12941_c0)
   NADPH + H+ + 3-oxodecanoyl-acp -> NADP + 3-hydroxydecanoyl-acp  (cytosol)

199. 3-hydroxyacyl-[acyl-carrier-protein] dehydrase (rxn12930_c0)
   3-hydroxydecanoyl-acp -> H2O + (2E)-Decenoyl-[acp]  (cytosol)

200. uridine phosphorylase (rxn11285_c0)
   Phosphate + Deoxyuridine -> Uracil + Ribose 1-phosphate  (cytosol)

201. O3-acetyl-L-serine:thiosulfate 2-amino-2-carboxyethyltransferase (reducing, L-cysteine-forming) (rxn05733_c0), EC 2.5.1.47, 2.5.1.49
   H2S2O3 + O-Acetyl-L-serine + trdrd -> Acetate + Sulfite + H+ + L-Cysteine + trdox  (cytosol)
   Genes: WP_015548052.1

202. peptide-methionine:thioredoxin-disulfide S-oxidoreductase (rxn07438_c0), EC 1.8.4.12
   Peptide-L-methionine + H2O + trdox <-> Peptide-L-methionine (R)-S-oxide + trdrd  (cytosol)
   Genes: WP_181989598.1

203. hydrogen peroxide reductase (thioredoxin) (rxn09296_c0), EC 1.11.1.-
   H2O2 + trdrd -> 2 H2O + trdox  (cytosol)
   Genes: WP_015547734.1

204. NADH dehydrogenase (menaquinone-8 & 0 protons) (rxn08971_c0), EC 1.6.5.3
   Menaquinone 8 + NADH + H+ -> Menaquinol 8 + NAD  (cytosol)
   Genes: WP_149887942.1

205. Dimethyl sulfoxide reductase (Menaquinol 8) (rxn08354_c0)
   DMSO + Menaquinol 8 <-> Methyl sulfide + H2O + Menaquinone 8  (cytosol)
   Genes: WP_149888045.1

206. Dimethyl sulfoxide reductase (Demethylmenaquinol 8) (rxn08356_c0)
   DMSO + 2-Demethylmenaquinol 8 <-> H2O + Methyl sulfide + 2-Demethylmenaquinone 8  (cytosol)
   Genes: WP_149888045.1

207. quinone reductase (rxn08976_c0), EC 1.6.5.2, 1.6.5.3
   2-Demethylmenaquinone 8 + NADH + H+ -> NAD + 2-Demethylmenaquinol 8  (cytosol)
   Genes: WP_149887942.1

208. Trimethylamine N-oxide reductase (demethylmenaquinol 8) (rxn09315_c0)
   (CH3)3NO + H+ + 2-Demethylmenaquinol 8 <-> (CH3)3N + H2O + 2-Demethylmenaquinone 8  (cytosol)
   Genes: WP_149888045.1

209. dihydroorotic acid (menaquinone-8) (rxn08336_c0), EC 1.3.3.1
   S-Dihydroorotate + Menaquinone 8 -> Orotate + Menaquinol 8  (cytosol)
   Genes: WP_149887613.1